Organism: Rattus norvegicus
Category: Metabolic

Summary:
A triglyceride (TG, triacylglycerol, TAG, or triacylglyceride) is an ester derived from glycerol and three fatty acids. Triglycerides are the main constituents of body fat in humans and other animals, as well as vegetable fat. They are also present in the blood to enable the bidirectional transference of adipose fat and blood glucose from the liver, and are a major component of human skin oils (Wikipedia). De novo biosynthesis of triglycerides is also known as the phosphatidic acid pathway, and it is mainly associated with the liver and adipose tissue. All membrane-localized enzymes are coloured dark green in the image. First, dihydroxyacetone phosphate (or glycerone phosphate) from glycolysis is used by the cytosolic enzyme glycerol-3-phosphate dehydrogenase [NAD(+)] to synthesize sn-glycerol 3-phosphate. Second, the mitochondrial outer membrane enzyme glycerol-3-phosphate acyltransferase esterifies an acyl-group to the sn-1 position of sn-glycerol 3-phosphate to form 1-acyl-sn-glycerol 3-phosphate (lysophosphatidic acid or LPA). The next three steps are localized to the endoplasmic reticulum membrane. The enzyme 1-acyl-sn-glycerol-3-phosphate acyltransferase converts LPA into phosphatidic acid (1,2-diacyl-sn-glycerol 3-phosphate) by esterifying an acyl-group to the sn-2 position of the glycerol backbone. Next, magnesium-dependent phosphatidate phosphatase catalyzes the conversion of phosphatidic acid into diacylglycerol. Last, the enzyme diacylglycerol O-acyltransferase synthesizes triacylglycerol from diacylglycerol and a fatty acyl-CoA.

Steps:
1. NADH + Dihydroxyacetone phosphate + Hydrogen Ion => NAD + Glycerol 3-phosphate; enzyme: Glycerol-3-phosphate dehydrogenase [NAD(+)], cytoplasmic (Gpd1l)
2. Pentadecanoyl-CoA + Glycerol 3-phosphate => Coenzyme A + LPA(15:0/0:0); enzyme: Glycerol-3-phosphate acyltransferase 2, mitochondrial (Gpat2)
3. Transport: LPA(15:0/0:0) [Mitochondrial Outer Membrane] => LPA(15:0/0:0) [Endoplasmic Reticulum Membrane]
4. LPA(15:0/0:0) + Stearidonoyl-CoA => Coenzyme A + PA(15:0/18:4(6Z,9Z,12Z,15Z)); enzyme: 1-acylglycerol-3-phosphate O-acyltransferase 1
5. Water + PA(15:0/18:4(6Z,9Z,12Z,15Z)) => DG(15:0/18:4(6Z,9Z,12Z,15Z)/0:0) + Phosphate; enzyme: Lipin 2
6. Docosahexaenoyl-CoA + DG(15:0/18:4(6Z,9Z,12Z,15Z)/0:0) => Coenzyme A + TG(15:0/18:4(6Z,9Z,12Z,15Z)/22:6(4Z,7Z,10Z,13Z,16Z,19Z)); enzyme: Diacylglycerol O-acyltransferase (Dgat1)

Linked pathways:
Glycolysis via Dihydroxyacetone phosphate

Proteins:
Glycerol-3-phosphate dehydrogenase [NAD(+)] (Gpd1l, D3ZAP9); Glycerol-3-phosphate acyltransferase 2, mitochondrial (Gpat2, D3ZI76); 1-acylglycerol-3-phosphate O-acyltransferase 1; Lipin 2; Diacylglycerol O-acyltransferase 1 (Dgat1, Q9ERM3)

Metabolites:
Coenzyme A; DG(15:0/18:4(6Z,9Z,12Z,15Z)/0:0); Dihydroxyacetone phosphate; Docosahexaenoyl-CoA; Glycerol 3-phosphate; Hydrogen Ion; LPA(15:0/0:0); NAD; NADH; PA(15:0/18:4(6Z,9Z,12Z,15Z)); Pentadecanoyl-CoA; Phosphate; Stearidonoyl-CoA; TG(15:0/18:4(6Z,9Z,12Z,15Z)/22:6(4Z,7Z,10Z,13Z,16Z,19Z)); Water

Pathway: De Novo Triacylglycerol Biosynthesis TG(15:0/18:4(6Z,9Z,12Z,15Z)/22:6(4Z,7Z,10Z,13Z,16Z,19Z)) (SMP0088978, PW089997)